GCA_000011065.1 (dienerlab/2026_strain_course): 2-methylcitrate cycle I
Organism: an organism or community that the file does not name
4 reactions and 2 genes.

- ATP + CoA + Propionate => H+ + AMP + PPi + Propionyl-CoA in the cytosol. Propanoate:CoA ligase (AMP-forming) (EC 6.2.1.17), encoded by AE015928_1_3855. KEGG R00925; MetaNetX MNXR106753.
- ATP + Propionate => PPi + Propionyladenylate in the cytosol. ATP:propanoate adenylyltransferase (EC 6.2.1.17), encoded by AE015928_1_3855. KEGG R01354; MetaNetX MNXR106947.
- CoA + Propionyladenylate => H+ + AMP + Propionyl-CoA in the cytosol. Propionyladenylate:CoA propionyltransferase (EC 6.2.1.17), encoded by AE015928_1_3855. KEGG R00926; MetaNetX MNXR106754.
- Methylisocitrate <=> H2O + cis-2-Methylaconitate in the cytosol. (2S,3R)-3-Hydroxybutane-1,2,3-tricarboxylate hydro-lyase (EC 4.2.1.99), encoded by AE015928_1_2129. KEGG R04425; MetaNetX MNXR101580.

Genes: AE015928_1_3855, AE015928_1_2129